Path2Models BMID000000142327: Primary bile acid biosynthesis
Organism: Staphylococcus aureus M1
2 reactions and 1 gene.
The model assigns no subsystems; reactions are grouped by the KEGG pathway of their KEGG reaction, so a group may be only a fragment of its pathway. Arrows are two-way because the pipeline did not curate directions.

- glycocholate + H2O <=> glycine + cholate in the intracellular. Glycocholate amidohydrolase (EC 3.5.1.24), encoded by BN843_2750.
- H2O + Taurocholate <=> taurine + cholate in the intracellular. Taurocholate amidohydrolase (EC 3.5.1.24), encoded by BN843_2750.